Faecalibacterium_0 (cgj-tang/MAMBO_MCMC_run): Fatty acid biosynthesis
Organism: an organism or community that the file does not name
25 reactions and 10 genes.
The model file names no subsystems; reactions are grouped by the subsystem or pathway that their identifiers have in BiGG, VMH, KEGG or MetaCyc, so a group may be only a fragment of its pathway.

- D-3-Hydroxyhexanoyl-[acp] <=> H2O + (2E)-Hexenoyl-[acp] in the cytosol_0. (3R)-3-Hydroxybutanoyl-[acyl-carrier-protein] hydro-lyase (EC 2.3.1.85, 2.3.1.86, 4.2.1.58), encoded by kb|g.1372.peg.1312.
- NADP + (R)-3-Hydroxyoctanoyl-[acyl-carrier protein] <=> NADPH + H+ + 3-oxooctanoyl-acp in the cytosol_0. (3R)-3-Hydroxyoctanoyl-[acyl-carrier-protein]:NADP+ oxidoreductase (EC 1.1.1.100, 2.3.1.85, 2.3.1.86), encoded by (kb|g.1372.peg.1602) or (kb|g.1372.peg.2733) or (kb|g.1372.peg.1263).
- HMA <=> H2O + (2E)-Tetradecenoyl-[acp] in the cytosol_0. (3R)-3-Hydroxypalmitoyl-[acyl-carrier-protein] hydro-lyase (EC 2.3.1.85, 2.3.1.86, 4.2.1.59), encoded by kb|g.1372.peg.1312.
- (R)-3-Hydroxyoctanoyl-[acyl-carrier protein] <=> H2O + (2E)-Octenoyl-[acp] in the cytosol_0. (3R)-3-Hydroxybutanoyl-[acyl-carrier-protein] hydro-lyase (EC 2.3.1.85, 2.3.1.86, 4.2.1.58), encoded by kb|g.1372.peg.1312.
- NADP + HMA <=> NADPH + H+ + 3-oxotetradecanoyl-acp in the cytosol_0. (3R)-3-Hydroxytetradecanoyl-[acyl-carrier-protein]:NADP+ (EC 1.1.1.100, 2.3.1.85, 2.3.1.86), encoded by (kb|g.1372.peg.1602) or (kb|g.1372.peg.2733) or (kb|g.1372.peg.1263).
- CoA + hexadecanoyl-acp <=> Palmitoyl-CoA + ACP in the cytosol_0. hexadecanoyl-ACP:[acyl-carrier-protein] transferase, encoded by kb|g.1372.peg.1513.
- Malonyl-CoA + ACP <=> CoA + Malonyl-acyl-carrierprotein- in the cytosol_0. malonyl-ACP:[acyl-carrier-protein] transferase (EC 2.3.1.39, 2.3.1.85, 2.3.1.86), encoded by kb|g.1372.peg.1513.
- H+ + Butyryl-ACP + Malonyl-acyl-carrierprotein- => CO2 + 3-Oxohexanoyl-[acp] + ACP in the cytosol_0. butyryl-[acyl-carrier protein]:malonyl-[acyl-carrier-protein] (EC 2.3.1.179, 2.3.1.180, 2.3.1.41), encoded by (kb|g.1372.peg.1207) and (kb|g.1372.peg.1447).
- NADP + D-3-Hydroxyhexanoyl-[acp] <=> NADPH + H+ + 3-Oxohexanoyl-[acp] in the cytosol_0. (3R)-3-Hydroxyhexanoyl-[acyl-carrier-protein]:NADP+ oxidoreductase (EC 1.1.1.100, 2.3.1.85, 2.3.1.86), encoded by (kb|g.1372.peg.1602) or (kb|g.1372.peg.2733) or (kb|g.1372.peg.1263).
- Acetyl-CoA + ACP <=> CoA + Acetyl-ACP in the cytosol_0. acetyl-CoA:[acyl-carrier-protein] S-acetyltransferase (EC 2.3.1.179, 2.3.1.180, 2.3.1.38), encoded by (kb|g.1372.peg.1207) and (kb|g.1372.peg.1447).
- H+ + Malonyl-acyl-carrierprotein- + Acetyl-ACP => CO2 + Acetoacetyl-ACP + ACP in the cytosol_0. Acyl-[acyl-carrier-protein]:malonyl-[acyl-carrier-protein] (EC 2.3.1.179, 2.3.1.180, 2.3.1.41), encoded by (kb|g.1372.peg.1207) and (kb|g.1372.peg.1447).
- NADP + (R)-3-Hydroxybutanoyl-[acyl-carrier protein] <=> NADPH + H+ + Acetoacetyl-ACP in the cytosol_0. (3R)-3-Hydroxybutanoyl-[acyl-carrier protein]:NADP+ oxidoreductase (EC 1.1.1.100, 2.3.1.85, 2.3.1.86), encoded by (kb|g.1372.peg.1602) or (kb|g.1372.peg.2733) or (kb|g.1372.peg.1263).
- H+ + Hexanoyl-ACP + Malonyl-acyl-carrierprotein- => CO2 + 3-oxooctanoyl-acp + ACP in the cytosol_0. hexanoyl-[acyl-carrier protein]:malonyl-[acyl-carrier-protein] (EC 2.3.1.179, 2.3.1.180, 2.3.1.41), encoded by (kb|g.1372.peg.1207) and (kb|g.1372.peg.1447).
- H+ + Dodecanoyl-ACP + Malonyl-acyl-carrierprotein- => CO2 + 3-oxotetradecanoyl-acp + ACP in the cytosol_0. dodecanoyl-[acyl-carrier-protein]:malonyl-[acyl-carrier-protein] (EC 2.3.1.179, 2.3.1.180, 2.3.1.41), encoded by (kb|g.1372.peg.1207) and (kb|g.1372.peg.1447).
- H+ + Decanoyl-ACP + Malonyl-acyl-carrierprotein- => CO2 + 3-oxododecanoyl-acp + ACP in the cytosol_0. Decanoyl-[acyl-carrier protein]:malonyl-[acyl-carrier-protein] (EC 2.3.1.179, 2.3.1.180, 2.3.1.41), encoded by (kb|g.1372.peg.1207) and (kb|g.1372.peg.1447).
- NADP + D-3-Hydroxydodecanoyl-[acp] <=> NADPH + H+ + 3-oxododecanoyl-acp in the cytosol_0. (3R)-3-Hydroxydodecanoyl-[acyl-carrier-protein]:NADP+ oxidoreductase (EC 1.1.1.100, 2.3.1.85, 2.3.1.86), encoded by (kb|g.1372.peg.1602) or (kb|g.1372.peg.2733) or (kb|g.1372.peg.1263).
- H+ + Myristoyl-ACP + Malonyl-acyl-carrierprotein- => CO2 + 3-oxohexadecanoyl-acp + ACP in the cytosol_0. Tetradecanoyl-[acyl-carrier protein]:malonyl-[acyl-carrier-protein] (EC 2.3.1.179, 2.3.1.180, 2.3.1.41), encoded by (kb|g.1372.peg.1207) and (kb|g.1372.peg.1447).
- NADP + R-3-hydroxypalmitoyl-acyl-carrierprotein- <=> NADPH + H+ + 3-oxohexadecanoyl-acp in the cytosol_0. (3R)-3-Hydroxypalmitoyl-[acyl-carrier-protein]:NADP+ oxidoreductase (EC 1.1.1.100, 2.3.1.85, 2.3.1.86), encoded by (kb|g.1372.peg.1602) or (kb|g.1372.peg.2733) or (kb|g.1372.peg.1263).
- H+ + Octanoyl-ACP + Malonyl-acyl-carrierprotein- => CO2 + 3-oxodecanoyl-acp + ACP in the cytosol_0. Octanoyl-[acyl-carrier protein]:malonyl-[acyl-carrier-protein] (EC 2.3.1.179, 2.3.1.180, 2.3.1.41), encoded by (kb|g.1372.peg.1207) and (kb|g.1372.peg.1447).
- NADP + (R)-3-Hydroxydecanoyl-[acyl-carrier protein] <=> NADPH + H+ + 3-oxodecanoyl-acp in the cytosol_0. (3R)-3-Hydroxydecanoyl-[acyl-carrier-protein]:NADP+ oxidoreductase (EC 1.1.1.100, 2.3.1.85, 2.3.1.86), encoded by (kb|g.1372.peg.1602) or (kb|g.1372.peg.2733) or (kb|g.1372.peg.1263).
- (R)-3-Hydroxybutanoyl-[acyl-carrier protein] <=> H2O + But-2-enoyl-[acyl-carrier protein] in the cytosol_0. (3R)-3-Hydroxybutanoyl-[acyl-carrier-protein] hydro-lyase (EC 4.2.1.58), encoded by kb|g.1372.peg.1312.
- (R)-3-Hydroxydecanoyl-[acyl-carrier protein] <=> H2O + (2E)-Decenoyl-[acp] in the cytosol_0. (3R)-3-Hydroxybutanoyl-[acyl-carrier-protein] hydro-lyase (EC 2.3.1.85, 2.3.1.86, 4.2.1.58), encoded by kb|g.1372.peg.1312.
- ATP + CoA + H+ + Palmitate => PPi + AMP + Palmitoyl-CoA in the cytosol_0. Palmitate:CoA ligase (AMP-forming) (EC 6.2.1.3), encoded by (kb|g.1372.peg.2130) or (kb|g.1372.peg.1493) or (kb|g.1372.peg.1346).
- R-3-hydroxypalmitoyl-acyl-carrierprotein- <=> H2O + (2E)-Hexadecenoyl-[acp] in the cytosol_0. (3R)-3-Hydroxypalmitoyl-[acyl-carrier-protein] hydro-lyase (EC 2.3.1.85, 2.3.1.86, 4.2.1.61), encoded by kb|g.1372.peg.1312.
- D-3-Hydroxydodecanoyl-[acp] <=> H2O + (2E)-Dodecenoyl-[acp] in the cytosol_0. (3R)-3-Hydroxybutanoyl-[acyl-carrier-protein] hydro-lyase (EC 2.3.1.85, 2.3.1.86, 4.2.1.58), encoded by kb|g.1372.peg.1312.